SRR9205580.asm1 (Gibbons-Lab/2021_microbiome_course_data): Alternate Carbon and Nitrogen source, Amines and Polyamines Metabolism
Organism: an organism or community that the file does not name
6 reactions.
The model file names no subsystems; reactions are grouped by the subsystem or pathway that their identifiers have in BiGG, VMH, KEGG or MetaCyc, so a group may be only a fragment of its pathway.

reaction | equation | compartment | EC | gene rule | PMID
BETALDHy: Betaine-aldehyde dehydrogenase | Betaine aldehyde + H2O + NADP+ -> Glycine betaine + 2 H+ + NADPH | cytosol | 1.2.1.8 | - | -
CHOLSH: CHOLINE-SULFATASE-RXN | Choline sulfate + H2O -> Choline + H+ + Sulfate | cytosol | 3.1.6.6 | - | -
CRNDH: Carnitine 3 dehydrogenase | L-Carnitine + NAD+ -> 3 dehydrocarnitine + H+ + NADH | cytosol | - | - | -
OCOAT4: 3 oxoacid CoA transferase  Succinyl CoA dehydrocarnitine | 3 dehydrocarnitine + Succinyl-CoA -> 3 dehydrocarnitine coenzyme A + Succinate | cytosol | - | - | -
GLYBACT1r: Glycine betaine CoA C acetyltransferase | CoA + 3 dehydrocarnitine coenzyme A <-> Acetyl-CoA + Glycine betaine coenzyme A | cytosol | - | - | -
GLYBCOAT: Glycine betaine CoA thioesterase | Glycine betaine coenzyme A + H2O -> CoA + Glycine betaine + H+ | cytosol | - | - | -